autoinducer AI-2 biosynthesis I in an organism or community that the file does not name
Subsystem of output_pathwaytools_HS (PaulineGHG/aucomana), a genome-scale metabolic model of an organism or community that the file does not name. It holds 4 reactions and 2 genes.

reaction | equation | compartment | EC | gene rule | PMID
ADENOSYLHOMOCYSTEINE-NUCLEOSIDASE-RXN: MTA/SAH nucleosidase | S-adenosyl-L-homocysteine + H2O -> S-ribosyl-L-homocysteine + adenine | cytosol | - | EcHS_A0163 | -
RIBOSYLHOMOCYSTEINASE-RXN: S-Ribosylhomocysteinase (LuxS) | S-ribosyl-L-homocysteine -> L-homocysteine + autoinducer 2 | cytosol | - | EcHS_A2823 | -
RXN-10015 | autoinducer 2 -> (2R,4S)-2-methyl-2,4-dihydroxydihydrofuran-3-one | cytosol | - | - | -
RXN-10017 | (2R,4S)-2-methyl-2,4-dihydroxydihydrofuran-3-one + H2O -> (2R,4S)-2-methyl-2,3,3,4-tetrahydroxytetrahydrofuran | cytosol | - | - | -